Propanoate metabolism in Chlamydia psittaci WC
Subsystem of Path2Models BMID000000142557, a genome-scale metabolic model of Chlamydia psittaci WC. It holds 3 reactions and 6 genes.
The model assigns no subsystems; reactions are grouped by the KEGG pathway of their KEGG reaction, so a group may be only a fragment of its pathway. Arrows are two-way because the pipeline did not curate directions.

1. Acetyl-CoA:carbon-dioxide ligase (ADP-forming), EC 6.4.1.2
   H(+) + malonyl-CoA(5-) + ADP + phosphate <=> acetyl-CoA(4-) + ATP + bicarbonate  (intracellular)
   Genes: B603_0381 or B603_0420 or B603_0608 or B603_0609

2. Succinate:CoA ligase (ADP-forming), EC 6.2.1.4, 6.2.1.5
   ADP + phosphate + succinyl-CoA(5-) <=> CoA + succinate(2-) + ATP  (intracellular)
   Genes: B603_0842 or B603_0843

3. Succinate:CoA ligase (GDP-forming), EC 6.2.1.4
   H(+) + CoA + succinate(2-) + GTP <=> GDP(2-) + phosphate + succinyl-CoA(5-)  (intracellular)
   Genes: B603_0842 or B603_0843

Genes: B603_0842, B603_0843, B603_0381, B603_0420, B603_0608, B603_0609